Carbon metabolism - Streptomyces sp. Mg1
KEGG pathway strm01200
Organism: Streptomyces sp. Mg1 (Prokaryotes > Bacteria > Actinomycetota > Streptomyces)
Genes are placed on KEGG's reference pathway by orthology. The organism may not use every step.
Class: Pathway map

Pentose phosphate pathway (Pentose phosphate cycle) (module M00004, complete in this genome):
1. beta-D-Glucose 6-phosphate => D-Glucono-1,5-lactone 6-phosphate. beta-D-Glucose 6-phosphate + NADP+ <=> D-Glucono-1,5-lactone 6-phosphate + NADPH + H+ (R02736, EC 1.1.1.363, 1.1.1.49). Catalysed by glucose-6-phosphate 1-dehydrogenase: M444_09885, M444_30080. Alternatively: beta-D-Glucose 6-phosphate + NAD+ <=> D-Glucono-1,5-lactone 6-phosphate + NADH + H+ (R10907, EC 1.1.1.363). Catalysed by glucose-6-phosphate 1-dehydrogenase: M444_09885, M444_30080.
2. D-Glucono-1,5-lactone 6-phosphate => 6-Phospho-D-gluconate. D-Glucono-1,5-lactone 6-phosphate + H2O <=> 6-Phospho-D-gluconate (R02035, EC 3.1.1.31). Catalysed by 6-phosphogluconolactonase: M444_09895.
3. 6-Phospho-D-gluconate => D-Ribulose 5-phosphate. 6-Phospho-D-gluconate + NADP+ <=> D-Ribulose 5-phosphate + CO2 + NADPH + H+ (R01528, EC 1.1.1.44). Catalysed by 6-phosphogluconate dehydrogenase: M444_17805, M444_30085. Alternatively: 6-Phospho-D-gluconate + NAD+ <=> D-Ribulose 5-phosphate + CO2 + NADH + H+ (R10221, EC 1.1.1.343). Catalysed by 6-phosphogluconate dehydrogenase: M444_17805, M444_30085.
4. D-Ribulose 5-phosphate <=> D-Xylulose 5-phosphate (R01529, EC 5.1.3.1). Catalysed by ribulose-phosphate 3-epimerase: M444_07685.
5. From the product of step 3: D-Ribulose 5-phosphate <=> D-Ribose 5-phosphate. D-Ribose 5-phosphate <=> D-Ribulose 5-phosphate (R01056, EC 5.3.1.6). Catalysed by ribose 5-phosphate isomerase B: M444_12865, M444_33775.
6. D-Ribose 5-phosphate + D-Xylulose 5-phosphate <=> Sedoheptulose 7-phosphate + D-Glyceraldehyde 3-phosphate. Sedoheptulose 7-phosphate + D-Glyceraldehyde 3-phosphate <=> D-Ribose 5-phosphate + D-Xylulose 5-phosphate (R01641, EC 2.2.1.1). Catalysed by transketolase: M444_01730, M444_09875, M444_28255, M444_28260.
7. Sedoheptulose 7-phosphate + D-Glyceraldehyde 3-phosphate <=> D-Erythrose 4-phosphate + D-Fructose 6-phosphate (R08575, EC 2.2.1.2). Catalysed by transaldolase: M444_09880.
8. D-Erythrose 4-phosphate + D-Xylulose 5-phosphate <=> D-Fructose 6-phosphate + D-Glyceraldehyde 3-phosphate. D-Fructose 6-phosphate + D-Glyceraldehyde 3-phosphate <=> D-Erythrose 4-phosphate + D-Xylulose 5-phosphate (R01067, EC 2.2.1.1). Catalysed by transketolase: M444_01730, M444_09875, M444_28255, M444_28260.
9. D-Fructose 6-phosphate <=> alpha-D-Glucose 6-phosphate. alpha-D-Glucose 6-phosphate <=> D-Fructose 6-phosphate (R13199, EC 5.3.1.9). Catalysed by glucose-6-phosphate isomerase: M444_09900.
10. alpha-D-Glucose 6-phosphate <=> beta-D-Glucose 6-phosphate (R02739, EC 5.3.1.9). Catalysed by glucose-6-phosphate isomerase: M444_09900.

Glycolysis (Embden-Meyerhof pathway), glucose => pyruvate (module M00001, complete in this genome):
1. alpha-D-Glucose => alpha-D-Glucose 6-phosphate. ATP + alpha-D-Glucose <=> ADP + alpha-D-Glucose 6-phosphate (R01786, EC 2.7.1.2). Catalysed by glucokinase: M444_10890, M444_16240, M444_25525. Alternatively: Polyphosphate + alpha-D-Glucose <=> Polyphosphate + alpha-D-Glucose 6-phosphate (R02189, EC 2.7.1.63). Catalysed by polyphosphate glucokinase: M444_22200.
2. alpha-D-Glucose 6-phosphate <=> D-Fructose 6-phosphate. Reaction R13199 (M444_09900), as in step 9 of module M00004.
3. D-Fructose 6-phosphate => D-Fructose 1,6-bisphosphate. ATP + D-Fructose 6-phosphate <=> ADP + D-Fructose 1,6-bisphosphate (R00756, EC 2.7.1.11). Catalysed by 6-phosphofructokinase 2: M444_33510; ATP-dependent phosphofructokinase / diphosphate-dependent phosphofructokinase: M444_10855, M444_23825, M444_28665.
4. D-Fructose 1,6-bisphosphate <=> Glycerone phosphate + D-Glyceraldehyde 3-phosphate (R01068, EC 4.1.2.13). Catalysed by fructose-bisphosphate aldolase, class II: M444_06060, M444_18830.
5. Glycerone phosphate <=> D-Glyceraldehyde 3-phosphate. D-Glyceraldehyde 3-phosphate <=> Glycerone phosphate (R01015, EC 5.3.1.1). Catalysed by triosephosphate isomerase (TIM): M444_09915.
6. D-Glyceraldehyde 3-phosphate <=> 3-Phospho-D-glyceroyl phosphate. D-Glyceraldehyde 3-phosphate + Orthophosphate + NAD+ <=> 3-Phospho-D-glyceroyl phosphate + NADH + H+ (R01061, EC 1.2.1.12). Catalysed by glyceraldehyde 3-phosphate dehydrogenase (phosphorylating): M444_09925, M444_27830, M444_32480.
7. 3-Phospho-D-glyceroyl phosphate <=> 3-Phospho-D-glycerate. ATP + 3-Phospho-D-glycerate <=> ADP + 3-Phospho-D-glyceroyl phosphate (R01512, EC 2.7.2.3). Catalysed by phosphoglycerate kinase: pgk (M444_09920).
8. 3-Phospho-D-glycerate <=> 2-Phospho-D-glycerate. 2-Phospho-D-glycerate <=> 3-Phospho-D-glycerate (R01518, EC 5.4.2.11). Catalysed by 2,3-bisphosphoglycerate-dependent phosphoglycerate mutase: M444_16405; 2,3-bisphosphoglycerate-dependent phosphoglycerate mutase: M444_29760.
9. 2-Phospho-D-glycerate <=> Phosphoenolpyruvate. 2-Phospho-D-glycerate <=> Phosphoenolpyruvate + H2O (R00658, EC 4.2.1.11). Catalysed by enolase 1/2/3: eno (M444_14555).
10. Phosphoenolpyruvate => Pyruvate. ATP + Pyruvate <=> ADP + Phosphoenolpyruvate (R00200, EC 2.7.1.40). Catalysed by pyruvate kinase: M444_10180, M444_23810.

Citrate cycle (TCA cycle, Krebs cycle) (module M00009, complete in this genome):
1. Acetyl-CoA + Oxaloacetate <=> Citrate. Citrate + CoA <=> Acetyl-CoA + H2O + Oxaloacetate (R00351, EC 2.3.3.1). Catalysed by citrate synthase: M444_13215, M444_15930, M444_25770, M444_25775.
2. Citrate => Isocitrate. Citrate <=> cis-Aconitate + H2O (R01325, EC 4.2.1.3). Catalysed by aconitate hydratase: acnA (M444_26405). Then: Isocitrate <=> cis-Aconitate + H2O (R01900, EC 4.2.1.3). Catalysed by aconitate hydratase: acnA. Alternatively: Citrate <=> Isocitrate (R01324, EC 4.2.1.3). Catalysed by aconitate hydratase: acnA.
3. Isocitrate => 2-Oxoglutarate. Isocitrate + NADP+ <=> Oxalosuccinate + NADPH + H+ (R01899, EC 1.1.1.42). Catalysed by isocitrate dehydrogenase: M444_06935. Then: Oxalosuccinate <=> 2-Oxoglutarate + CO2 (R00268, EC 1.1.1.42). Catalysed by isocitrate dehydrogenase: M444_06935. Alternatively: Isocitrate + NADP+ <=> 2-Oxoglutarate + CO2 + NADPH + H+ (R00267, EC 1.1.1.42). Catalysed by isocitrate dehydrogenase: M444_06935.
4. 2-Oxoglutarate + Enzyme N6-(lipoyl)lysine => [Dihydrolipoyllysine-residue succinyltransferase] S-succinyldihydrolipoyllysine. 2-Oxoglutarate + Thiamin diphosphate <=> 3-Carboxy-1-hydroxypropyl-ThPP + CO2 (R00621, EC 1.2.4.2). Catalysed by multifunctional 2-oxoglutarate metabolism enzyme: kgd (M444_23210). Then: 3-Carboxy-1-hydroxypropyl-ThPP + Enzyme N6-(lipoyl)lysine <=> [Dihydrolipoyllysine-residue succinyltransferase] S-succinyldihydrolipoyllysine + Thiamin diphosphate (R03316, EC 1.2.4.2). Catalysed by multifunctional 2-oxoglutarate metabolism enzyme: kgd. Alternatively: 2-Oxoglutarate + Enzyme N6-(lipoyl)lysine <=> [Dihydrolipoyllysine-residue succinyltransferase] S-succinyldihydrolipoyllysine + CO2 (R01700, EC 1.2.4.2). Catalysed by multifunctional 2-oxoglutarate metabolism enzyme: kgd.
5. [Dihydrolipoyllysine-residue succinyltransferase] S-succinyldihydrolipoyllysine => Succinyl-CoA + Enzyme N6-(dihydrolipoyl)lysine. Succinyl-CoA + Enzyme N6-(dihydrolipoyl)lysine <=> CoA + [Dihydrolipoyllysine-residue succinyltransferase] S-succinyldihydrolipoyllysine (R02570, EC 2.3.1.61). Catalysed by multifunctional 2-oxoglutarate metabolism enzyme: kgd.
6. Enzyme N6-(dihydrolipoyl)lysine => Enzyme N6-(lipoyl)lysine. Enzyme N6-(dihydrolipoyl)lysine + NAD+ <=> Enzyme N6-(lipoyl)lysine + NADH + H+ (R07618, EC 1.8.1.4). Catalysed by dihydrolipoyl dehydrogenase: M444_03925, M444_11160.
* Alternative to steps 4-5: 2-Oxoglutarate <=> Succinyl-CoA. 2 Reduced ferredoxin + Succinyl-CoA + CO2 + 2 H+ <=> 2 Oxidized ferredoxin + 2-Oxoglutarate + CoA (R01197, EC 1.2.7.11, 1.2.7.3). Catalysed by 2-oxoglutarate/2-oxoacid ferredoxin oxidoreductase subunit alpha: M444_20440; 2-oxoglutarate/2-oxoacid ferredoxin oxidoreductase subunit beta: M444_20435.
7. Succinyl-CoA <=> Succinate. ATP + Succinate + CoA <=> ADP + Orthophosphate + Succinyl-CoA (R00405, EC 6.2.1.5). Catalysed by succinyl-CoA synthetase alpha subunit: M444_21205; succinyl-CoA synthetase beta subunit: M444_21200.
8. Succinate <=> Fumarate. Quinone + Succinate <=> Hydroquinone + Fumarate (R02164, EC 1.3.5.1). Catalysed by succinate dehydrogenase flavoprotein subunit: M444_21375, sdhA (M444_22295), sdhA (M444_29530); succinate dehydrogenase iron-sulfur subunit: M444_21370, M444_22290, M444_29535; succinate dehydrogenase cytochrome b subunit: M444_21385, M444_29525; succinate dehydrogenase membrane anchor subunit: M444_21380.
9. Fumarate <=> (S)-Malate. (S)-Malate <=> Fumarate + H2O (R01082, EC 4.2.1.2). Catalysed by fumarate hydratase, class I: M444_22150; fumarate hydratase, class II: aspA (M444_22135).
10. (S)-Malate <=> Oxaloacetate. (S)-Malate + NAD+ <=> Oxaloacetate + NADH + H+ (R00342, EC 1.1.1.37). Catalysed by malate dehydrogenase: M444_21260.

Glyoxylate cycle (module M00012, complete in this genome):
1. Acetyl-CoA + Oxaloacetate <=> Citrate. Reaction R00351 (M444_13215, M444_15930, M444_25770, M444_25775), as in step 1 of module M00009.
2. Citrate => cis-Aconitate. Reaction R01325 (acnA), as in step 2 of module M00009.
3. cis-Aconitate => Isocitrate. Reaction R01900 (acnA), as in step 2 of module M00009.
4. Isocitrate => Glyoxylate. Isocitrate <=> Succinate + Glyoxylate (R00479, EC 4.1.3.1). Catalysed by isocitrate/methylisocitrate lyase: M444_29235.
5. Acetyl-CoA + Glyoxylate <=> (S)-Malate. (S)-Malate + CoA <=> Acetyl-CoA + H2O + Glyoxylate (R00472, EC 2.3.3.9). Catalysed by malate synthase: M444_27225, M444_29230.
6. (S)-Malate <=> Oxaloacetate. Reaction R00342 (M444_21260), as in step 10 of module M00009.

Glycine cleavage system (module M00621, complete in this genome):
1. Glycine + Lipoylprotein <=> [Protein]-S8-aminomethyldihydrolipoyllysine + CO2 (R03425, EC 1.4.4.2). Catalysed by glycine cleavage system P protein (glycine dehydrogenase): M444_07045.
2. [Protein]-S8-aminomethyldihydrolipoyllysine + Tetrahydrofolate <=> Dihydrolipoylprotein + 5,10-Methylenetetrahydrofolate + Ammonia (R04125, EC 2.1.2.10). Catalysed by glycine cleavage system T protein (aminomethyltransferase): M444_24070.
3. Dihydrolipoylprotein => Lipoylprotein. Dihydrolipoylprotein + NAD+ <=> Lipoylprotein + NADH + H+ (R03815, EC 1.8.1.4). Catalysed by dihydrolipoyl dehydrogenase: M444_03925, M444_11160.
4. From the substrate of step 2: Glycine + Tetrahydrofolate => Ammonia + 5,10-Methylenetetrahydrofolate. Glycine + Tetrahydrofolate + NAD+ <=> 5,10-Methylenetetrahydrofolate + Ammonia + CO2 + NADH + H+ (R01221, EC 1.4.1.27). Catalysed by glycine cleavage system P protein (glycine dehydrogenase): M444_07045; dihydrolipoyl dehydrogenase: M444_03925, M444_11160; glycine cleavage system T protein (aminomethyltransferase): M444_24070; glycine cleavage system H protein: M444_24065.

Serine biosynthesis, glycerate-3P => serine (module M00020, complete in this genome):
1. 3-Phospho-D-glycerate => 3-Phosphonooxypyruvate. 3-Phospho-D-glycerate + NAD+ <=> 3-Phosphonooxypyruvate + NADH + H+ (R01513, EC 1.1.1.95). Catalysed by D-3-phosphoglycerate dehydrogenase / 2-oxoglutarate reductase: M444_24285.
2. 3-Phosphonooxypyruvate => O-Phospho-L-serine. O-Phospho-L-serine + 2-Oxoglutarate <=> 3-Phosphonooxypyruvate + L-Glutamate (R04173, EC 2.6.1.52). Catalysed by phosphoserine aminotransferase: M444_15985.
3. O-Phospho-L-serine => L-Serine. O-Phospho-L-serine + H2O <=> L-Serine + Orthophosphate (R00582, EC 3.1.3.3). Catalysed by phosphoserine phosphatase: M444_09415, M444_17625.

Propanoyl-CoA metabolism, propanoyl-CoA => succinyl-CoA (module M00741, complete in this genome):
1. Propanoyl-CoA => (S)-Methylmalonyl-CoA. ATP + Propanoyl-CoA + HCO3- <=> ADP + Orthophosphate + (S)-Methylmalonyl-CoA (R01859, EC 6.4.1.3). Catalysed by acetyl-CoA/propionyl-CoA/long-chain acyl-CoA carboxylase, biotin carboxylase, biotin carboxyl carrier protein: M444_21640; propionyl-CoA/long-chain acyl-CoA carboxylase carboxyl transferase subunit: M444_21660; acyl-CoA carboxylase epsilon subunit: M444_21655.
2. (S)-Methylmalonyl-CoA => (R)-Methylmalonyl-CoA. (R)-Methylmalonyl-CoA <=> (S)-Methylmalonyl-CoA (R02765, EC 5.1.99.1). Catalysed by methylmalonyl-CoA/ethylmalonyl-CoA epimerase: M444_23660.
3. (R)-Methylmalonyl-CoA <=> Succinyl-CoA (R00833, EC 5.4.99.2). Catalysed by methylmalonyl-CoA mutase: M444_26135, M444_26140; methylmalonyl-CoA mutase, N-terminal domain: M444_21410.

Cysteine biosynthesis, serine => cysteine (module M00021, complete in this genome):
1. L-Serine => O-Acetyl-L-serine. L-Serine + Acetyl-CoA <=> O-Acetyl-L-serine + CoA (R00586, EC 2.3.1.30). Catalysed by serine O-acetyltransferase: M444_37785.
2. O-Acetyl-L-serine + Hydrogen sulfide => L-Cysteine. O-Acetyl-L-serine + Hydrogen sulfide <=> L-Cysteine + Acetate (R00897, EC 2.5.1.47). Catalysed by cysteine synthase: M444_06355, M444_37675, M444_37790.

Phosphate acetyltransferase-acetate kinase pathway, acetyl-CoA => acetate (module M00579, complete in this genome):
1. Acetyl-CoA <=> Acetyl phosphate. Acetyl-CoA + Orthophosphate <=> CoA + Acetyl phosphate (R00230, EC 2.3.1.8). Catalysed by phosphate acetyltransferase: M444_23820.
2. Acetyl phosphate <=> Acetate. ATP + Acetate <=> ADP + Acetyl phosphate (R00315, EC 2.7.2.1). Catalysed by acetate kinase: M444_23815.

Reductive pentose phosphate cycle (Calvin cycle) (module M00165, partly present):
1. CO2 + D-Ribulose 1,5-bisphosphate => 3-Phospho-D-glycerate. Reaction R00024. No gene is listed for this step.
2. 3-Phospho-D-glycerate <=> 3-Phospho-D-glyceroyl phosphate. Reaction R01512 (pgk), as in step 7 of module M00001.
3. 3-Phospho-D-glyceroyl phosphate <=> D-Glyceraldehyde 3-phosphate. Reaction R01061 (M444_09925, M444_27830, M444_32480), as in step 6 of module M00001.
4. D-Glyceraldehyde 3-phosphate <=> Glycerone phosphate. Reaction R01015 (M444_09915), as in step 5 of module M00001.
5. D-Glyceraldehyde 3-phosphate + Glycerone phosphate <=> D-Fructose 1,6-bisphosphate. Reaction R01068 (M444_06060, M444_18830), as in step 4 of module M00001.
6. D-Fructose 1,6-bisphosphate => D-Fructose 6-phosphate. D-Fructose 1,6-bisphosphate + H2O <=> D-Fructose 6-phosphate + Orthophosphate (R00762, EC 3.1.3.11). Catalysed by fructose-1,6-bisphosphatase II: M444_22165.
7. D-Fructose 6-phosphate + D-Glyceraldehyde 3-phosphate <=> D-Erythrose 4-phosphate + D-Xylulose 5-phosphate. Reaction R01067 (M444_01730, M444_09875, M444_28255, M444_28260), as in step 8 of module M00004.
8. D-Erythrose 4-phosphate + Glycerone phosphate => Sedoheptulose 1,7-bisphosphate. Sedoheptulose 1,7-bisphosphate <=> Glycerone phosphate + D-Erythrose 4-phosphate (R01829, EC 4.1.2.13). Catalysed by fructose-bisphosphate aldolase, class II: M444_06060, M444_18830.
9. From the product of step 7: D-Erythrose 4-phosphate + D-Fructose 6-phosphate <=> Sedoheptulose 7-phosphate + D-Glyceraldehyde 3-phosphate. Reaction R08575 (M444_09880), as in step 7 of module M00004.
10. From the product of step 8: Sedoheptulose 1,7-bisphosphate => Sedoheptulose 7-phosphate. Reaction R01845. No gene is listed for this step.
11. Sedoheptulose 7-phosphate + D-Glyceraldehyde 3-phosphate <=> D-Ribose 5-phosphate + D-Xylulose 5-phosphate. Reaction R01641 (M444_01730, M444_09875, M444_28255, M444_28260), as in step 6 of module M00004.
12. D-Ribose 5-phosphate <=> D-Ribulose 5-phosphate. Reaction R01056 (M444_12865, M444_33775), as in step 5 of module M00004.
13. From the product of step 11: D-Xylulose 5-phosphate <=> D-Ribulose 5-phosphate. Reaction R01529 (M444_07685), as in step 4 of module M00004.
14. D-Ribulose 5-phosphate => D-Ribulose 1,5-bisphosphate. Reaction R01523. No gene is listed for this step.

Reductive citrate cycle (Arnon-Buchanan cycle) (module M00173, partly present):
1. Acetyl-CoA <=> Pyruvate. 2 Reduced ferredoxin + Acetyl-CoA + CO2 + 2 H+ <=> 2 Oxidized ferredoxin + Pyruvate + CoA (R01196, EC 1.2.7.11). Catalysed by 2-oxoglutarate/2-oxoacid ferredoxin oxidoreductase subunit alpha: M444_20440; 2-oxoglutarate/2-oxoacid ferredoxin oxidoreductase subunit beta: M444_20435.
2. Pyruvate => Phosphoenolpyruvate. ATP + Pyruvate + H2O <=> AMP + Phosphoenolpyruvate + Orthophosphate (R00199, EC 2.7.9.2). Catalysed by pyruvate, water dikinase: M444_02175. Alternatively: ATP + Pyruvate + Orthophosphate <=> AMP + Phosphoenolpyruvate + Diphosphate (R00206, EC 2.7.9.1). Catalysed by pyruvate, orthophosphate dikinase: M444_12290, M444_33645.
3. Phosphoenolpyruvate => Oxaloacetate. Orthophosphate + Oxaloacetate <=> H2O + Phosphoenolpyruvate + CO2 (R00345, EC 4.1.1.31). Catalysed by phosphoenolpyruvate carboxylase: M444_14710.
4. Oxaloacetate <=> (S)-Malate. Reaction R00342 (M444_21260), as in step 10 of module M00009.
5. (S)-Malate <=> Fumarate. Reaction R01082 (M444_22150, aspA), as in step 9 of module M00009.
6. Fumarate <=> Succinate. Reaction R02164 (M444_21375, sdhA, M444_21370, M444_22290, M444_29535, M444_21385, M444_29525, M444_21380), as in step 8 of module M00009.
7. Succinate <=> Succinyl-CoA. Reaction R00405 (M444_21205, M444_21200), as in step 7 of module M00009.
8. Succinyl-CoA <=> 2-Oxoglutarate. Reaction R01197 (M444_20440, M444_20435), as in the alternative to steps 4-5 of module M00009.
9. 2-Oxoglutarate <=> Isocitrate. Reaction R00267 (M444_06935), as in step 3 of module M00009.
10. Isocitrate => cis-Aconitate. Reaction R01900 (acnA), as in step 2 of module M00009.
11. cis-Aconitate => Citrate. Reaction R01325 (acnA), as in step 2 of module M00009.
12. Citrate => (3S)-Citryl-CoA. Reaction R01322. No gene is listed for this step.
13. (3S)-Citryl-CoA => Oxaloacetate + Acetyl-CoA. Reaction R00354. No gene is listed for this step.

Semi-phosphorylative Entner-Doudoroff pathway, gluconate => glycerate-3P (module M00308, partly present):
1. D-Gluconic acid => 2-Dehydro-3-deoxy-D-gluconate. Reaction R01538. No gene is listed for this step.
2. 2-Dehydro-3-deoxy-D-gluconate => 2-Dehydro-3-deoxy-6-phospho-D-gluconate. ATP + 2-Dehydro-3-deoxy-D-gluconate <=> ADP + 2-Dehydro-3-deoxy-6-phospho-D-gluconate (R01541, EC 2.7.1.45). Catalysed by 2-dehydro-3-deoxygluconokinase: M444_30815, M444_35700.
3. 2-Dehydro-3-deoxy-6-phospho-D-gluconate <=> D-Glyceraldehyde 3-phosphate + Pyruvate (R05605, EC 4.1.2.14). Catalysed by 2-dehydro-3-deoxyphosphogluconate aldolase / (4S)-4-hydroxy-2-oxoglutarate aldolase: M444_30810, M444_35695.
4. D-Glyceraldehyde 3-phosphate <=> 3-Phospho-D-glyceroyl phosphate. Reaction R01061 (M444_09925, M444_27830, M444_32480), as in step 6 of module M00001.
5. 3-Phospho-D-glyceroyl phosphate <=> 3-Phospho-D-glycerate. Reaction R01512 (pgk), as in step 7 of module M00001.

Further reactions:
* Acetyl-CoA => Malonyl-CoA. ATP + Acetyl-CoA + HCO3- <=> ADP + Orthophosphate + Malonyl-CoA (R00742, EC 6.4.1.2). Catalysed by acetyl-CoA/propionyl-CoA/long-chain acyl-CoA carboxylase, biotin carboxylase, biotin carboxyl carrier protein: M444_21640.
* 3-Hydroxypropionyl-CoA => Propenoyl-CoA. 3-Hydroxypropionyl-CoA <=> Propenoyl-CoA + H2O (R03045, EC 4.2.1.17). Catalysed by 3-hydroxyacyl-CoA dehydrogenase / enoyl-CoA hydratase / 3-hydroxybutyryl-CoA epimerase: M444_28005.
* Crotonoyl-CoA <=> (S)-3-Hydroxybutanoyl-CoA. (S)-3-Hydroxybutanoyl-CoA <=> Crotonoyl-CoA + H2O (R03026, EC 4.2.1.17). Catalysed by 3-hydroxyacyl-CoA dehydrogenase / enoyl-CoA hydratase / 3-hydroxybutyryl-CoA epimerase: M444_28005.
* (S)-3-Hydroxybutanoyl-CoA <=> Acetoacetyl-CoA. (S)-3-Hydroxybutanoyl-CoA + NAD+ <=> Acetoacetyl-CoA + NADH + H+ (R01975, EC 1.1.1.35). Catalysed by 3-hydroxyacyl-CoA dehydrogenase / enoyl-CoA hydratase / 3-hydroxybutyryl-CoA epimerase: M444_28005.
* Acetoacetyl-CoA <=> Acetyl-CoA. 2 Acetyl-CoA <=> CoA + Acetoacetyl-CoA (R00238, EC 2.3.1.16, 2.3.1.9). Catalysed by acetyl-CoA C-acetyltransferase: M444_05950, M444_10275, M444_11805, M444_14490, M444_23665, M444_28000.
* (2S)-Ethylmalonyl-CoA <=> (2R)-Ethylmalonyl-CoA (R09979, EC 5.1.99.1). Catalysed by methylmalonyl-CoA/ethylmalonyl-CoA epimerase: M444_23660.
* (2R)-Ethylmalonyl-CoA <=> (2S)-Methylsuccinyl-CoA (R09292, EC 5.4.99.63). Catalysed by ethylmalonyl-CoA mutase: M444_27575.
* Hydrogen peroxide => Oxygen. 2 Hydrogen peroxide <=> Oxygen + 2 H2O (R00009, EC 1.11.1.6). Catalysed by catalase: M444_01680, M444_03375, M444_22120, M444_22850, M444_27160.
* Glycine => L-Serine. 5,10-Methylenetetrahydrofolate + Glycine + H2O <=> Tetrahydrofolate + L-Serine (R00945, EC 2.1.2.1). Catalysed by glycine hydroxymethyltransferase: glyA (M444_21310), M444_23505, M444_24060.
* (S)-Malate <=> Pyruvate. (S)-Malate + NAD+ <=> Pyruvate + CO2 + NADH + H+ (R00214, EC 1.1.1.38). Catalysed by malate dehydrogenase (oxaloacetate-decarboxylating): M444_00400, M444_13985, M444_23130.
* Acetate => Acetyl-CoA. ATP + Acetate + CoA <=> AMP + Diphosphate + Acetyl-CoA (R00235, EC 6.2.1.1). Catalysed by acetyl-CoA synthetase: M444_02115, M444_19170, M444_27100.
* 10-Formyltetrahydrofolate => 5,10-Methenyltetrahydrofolate. 5,10-Methenyltetrahydrofolate + H2O <=> 10-Formyltetrahydrofolate + H+ (R01655, EC 3.5.4.9). Catalysed by methylenetetrahydrofolate dehydrogenase (NADP+) / methenyltetrahydrofolate cyclohydrolase: M444_21250, M444_27700.
* 5,10-Methenyltetrahydrofolate => 5,10-Methylenetetrahydrofolate. 5,10-Methylenetetrahydrofolate + NADP+ <=> 5,10-Methenyltetrahydrofolate + NADPH (R01220, EC 1.5.1.5). Catalysed by methylenetetrahydrofolate dehydrogenase (NADP+) / methenyltetrahydrofolate cyclohydrolase: M444_21250, M444_27700.
* 5,10-Methylenetetrahydrofolate => 5-Methyltetrahydrofolate. 5-Methyltetrahydrofolate + NAD+ <=> 5,10-Methylenetetrahydrofolate + NADH + H+ (R07168, EC 1.5.1.54). Catalysed by methylenetetrahydrofolate reductase (NADH): M444_10775, M444_36330.
* Propanoyl-CoA => Propenoyl-CoA. Propanoyl-CoA + Oxygen <=> Propenoyl-CoA + Hydrogen peroxide (R12356, EC 1.3.3.6). Catalysed by acyl-CoA oxidase: M444_03475.
* 3-Oxopropanoate => Acetyl-CoA. 3-Oxopropanoate + CoA + NAD+ <=> Acetyl-CoA + CO2 + NADH + H+ (R00705, EC 1.2.1.18, 1.2.1.27). Catalysed by malonate-semialdehyde dehydrogenase (acetylating) / methylmalonate-semialdehyde dehydrogenase: M444_13160, M444_29250.
* 3-Oxopropanoate => Acetyl-CoA. 3-Oxopropanoate + CoA + NADP+ <=> Acetyl-CoA + CO2 + NADPH + H+ (R00706, EC 1.2.1.18). Catalysed by malonate-semialdehyde dehydrogenase (acetylating) / methylmalonate-semialdehyde dehydrogenase: M444_13160, M444_29250.
* D-Ribose 5-phosphate <=> 5-Phospho-alpha-D-ribose 1-diphosphate. ATP + D-Ribose 5-phosphate <=> AMP + 5-Phospho-alpha-D-ribose 1-diphosphate (R01049, EC 2.7.6.1). Catalysed by ribose-phosphate pyrophosphokinase: M444_14695.
* (Z)-But-2-ene-1,2,3-tricarboxylate <=> (2S,3R)-3-Hydroxybutane-1,2,3-tricarboxylate. (2S,3R)-3-Hydroxybutane-1,2,3-tricarboxylate <=> (Z)-But-2-ene-1,2,3-tricarboxylate + H2O (R04425, EC 4.2.1.99). Catalysed by aconitate hydratase A / 2-methylisocitrate dehydratase: acnA.
* Pyruvate => Acetyl-CoA. Pyruvate + CoA + NAD+ <=> Acetyl-CoA + CO2 + NADH + H+ (R00209, EC 1.2.1.104). Catalysed by pyruvate dehydrogenase E1 component subunit alpha: M444_02120; pyruvate dehydrogenase E1 component subunit beta: M444_02125; pyruvate dehydrogenase E1 component: M444_11190, M444_11970; dihydrolipoyl dehydrogenase: M444_03925, M444_11160; pyruvate dehydrogenase E2 component (dihydrolipoyllysine-residue acetyltransferase): M444_02130, M444_11165.
* Crotonoyl-CoA => Butanoyl-CoA. Butanoyl-CoA + NAD+ <=> Crotonoyl-CoA + NADH + H+ (R01171, EC 1.3.1.44). Catalysed by enoyl-[acyl-carrier protein] reductase / trans-2-enoyl-CoA reductase (NAD+): M444_26220.
* Butanoyl-CoA => Crotonoyl-CoA. Butanoyl-CoA + FAD <=> FADH2 + Crotonoyl-CoA (R01175, EC 1.3.3.6). Catalysed by acyl-CoA oxidase: M444_03475.
* Crotonoyl-CoA => Butanoyl-CoA. Butanoyl-CoA + NADP+ <=> Crotonoyl-CoA + NADPH + H+ (R09738, EC 1.3.1.86). Catalysed by crotonyl-CoA reductase: M444_04520, M444_27580.
* (S)-3-Hydroxybutanoyl-CoA <=> Acetoacetyl-CoA. (S)-3-Hydroxybutanoyl-CoA + NADP+ <=> Acetoacetyl-CoA + NADPH + H+ (R01976, EC 1.1.1.157). Catalysed by 3-hydroxybutyryl-CoA dehydrogenase: M444_04510, M444_08335, M444_18025, M444_23590, M444_27590, M444_29225.
* 2-Oxoglutarate => Succinyl-CoA. 2-Oxoglutarate + CoA + NAD+ <=> Succinyl-CoA + CO2 + NADH + H+ (R08549, EC 1.2.1.105). Catalysed by dihydrolipoyl dehydrogenase: M444_03925, M444_11160; multifunctional 2-oxoglutarate metabolism enzyme: kgd.
* alpha-D-Glucose 6-phosphate <=> beta-D-Fructose 6-phosphate (R02740, EC 5.3.1.9). Catalysed by glucose-6-phosphate isomerase: M444_09900.
* L-Serine => Ammonia + Pyruvate. L-Serine <=> Pyruvate + Ammonia (R00220, EC 4.3.1.17, 4.3.1.19). Catalysed by L-serine dehydratase: M444_24055; threonine dehydratase: M444_06670, M444_21750.
* Formate => CO2. Formate + NAD+ <=> H+ + CO2 + NADH (R00519, EC 1.17.1.9). Catalysed by formate dehydrogenase subunit gamma: M444_18510.
* D-Gluconic acid => 6-Phospho-D-gluconate. ATP + D-Gluconic acid <=> ADP + 6-Phospho-D-gluconate (R01737, EC 2.7.1.12). Catalysed by gluconokinase: M444_05035, M444_30970.
* Formaldehyde => Formate. Formaldehyde + NAD+ + H2O <=> Formate + NADH + H+ (R00604, EC 1.2.1.46). Catalysed by glutathione-independent formaldehyde dehydrogenase: M444_03310.
* Formaldehyde => Formate. S-(Hydroxymethyl)glutathione + NAD+ <=> S-Formylglutathione + NADH + H+ (R06983, EC 1.1.1.284). Catalysed by S-(hydroxymethyl)glutathione dehydrogenase / alcohol dehydrogenase: M444_08860, M444_11675.
* Links beta-D-Glucose and D-Glucono-1,5-lactone. beta-D-Glucose + NAD+ <=> D-Glucono-1,5-lactone + NADH + H+ (R01520, EC 1.1.1.47). Catalysed by glucose 1-dehydrogenase: M444_05030.
* D-Glucono-1,5-lactone => D-Gluconic acid. D-Glucono-1,5-lactone + H2O <=> D-Gluconic acid (R01519, EC 3.1.1.17). Catalysed by gluconolactonase: M444_03510.
* Links beta-D-Glucose and D-Glucono-1,5-lactone. beta-D-Glucose + NADP+ <=> D-Glucono-1,5-lactone + NADPH + H+ (R01521, EC 1.1.1.47). Catalysed by glucose 1-dehydrogenase: M444_05030.

Modules complete in this genome:
* Serine biosynthesis, glycerate-3P => serine (M00020)
* Cysteine biosynthesis, serine => cysteine (M00021)
* Citrate cycle, first carbon oxidation, oxaloacetate => 2-oxoglutarate (M00010)
* Citrate cycle, second carbon oxidation, 2-oxoglutarate => oxaloacetate (M00011)
* Glyoxylate cycle (M00012)
* Glycolysis, core module involving three-carbon compounds (M00002)
* Pentose phosphate pathway (Pentose phosphate cycle) (M00004)
* PRPP biosynthesis, ribose-5P => PRPP (M00005)
* Pentose phosphate pathway, oxidative phase, glucose-6P => ribulose-5P (M00006)
* Glycolysis (Embden-Meyerhof pathway), glucose => pyruvate (M00001)
* Pentose phosphate pathway, non-oxidative phase, fructose-6P => ribose-5P (M00007)
* Citrate cycle (TCA cycle, Krebs cycle) (M00009)
* Propanoyl-CoA metabolism, propanoyl-CoA => succinyl-CoA (M00741)
* Glycine cleavage system (M00621)
* Phosphate acetyltransferase-acetate kinase pathway, acetyl-CoA => acetate (M00579)
* CAM (Crassulacean acid metabolism), dark (M00168)
* Pyruvate oxidation, pyruvate => acetyl-CoA (M00307)
